Bile acid metabolism in Escherichia coli P0301867 11
Subsystem of AGORA2 Escherichia coli P0301867 11, a genome-scale metabolic model of Escherichia coli P0301867 11, version 2.01. It holds 3 reactions.

reaction | equation | compartment | EC | gene rule | PMID
7AHSDH: 7-alpha-hydroxysteroid dehydrogenase | Cholate + NAD+ <-> 3alpha,12alpha-Dihydroxy-7-oxo-5beta-cholanate + H+ + NADH | cytosol | - | - | -
7AHSDHepp: 7-alpha hydroxysteroid dehydrogenase, NAD+ dependent, cholate specific, periplasmatic | Cholate [periplasm] + NAD+ [cytosol] <-> 3alpha,12alpha-Dihydroxy-7-oxo-5beta-cholanate [periplasm] + H+ [cytosol] + NADH [cytosol] | several | - | - | -
CDCA7aHSDHepp: 7-alpha hydroxysteroid dehydrogenase, NAD+ dependent, chenodeoxycholate specific, periplasmatic | chenodeoxycholate [periplasm] + NAD+ [cytosol] <-> 7-Dehydrochenodeoxycholate [periplasm] + H+ [cytosol] + NADH [cytosol] | several | - | - | -